# Fatty acid metabolism - Campylobacter coli 15-537360
KEGG pathway ccq01212
Organism: Campylobacter coli 15-537360 (Prokaryotes > Bacteria > Campylobacterota > Campylobacter)
Projected from a reference pathway through KEGG orthologs, so not all of it need apply to this organism.
Class: Pathway map

Fatty acid biosynthesis, elongation (module M00083, complete in this genome):
1) Acetyl-[acyl-carrier protein] + Malonyl-[acyl-carrier protein] => Acetoacetyl-[acp]. Acetyl-[acyl-carrier protein] + Malonyl-[acyl-carrier protein] <=> Acetoacetyl-[acp] + CO2 + Acyl-carrier protein (R04355, EC 2.3.1.179). Catalysed by 3-oxoacyl-[acyl-carrier-protein] synthase II: N149_0437.
2) Acetoacetyl-[acp] => (3R)-3-Hydroxybutanoyl-[acyl-carrier protein]. (3R)-3-Hydroxybutanoyl-[acyl-carrier protein] + NADP+ <=> Acetoacetyl-[acp] + NADPH + H+ (R04533, EC 1.1.1.100). Catalysed by 3-oxoacyl-[acyl-carrier protein] reductase: fabG (N149_0433), N149_1382.
3) (3R)-3-Hydroxybutanoyl-[acyl-carrier protein] => But-2-enoyl-[acyl-carrier protein]. (3R)-3-Hydroxybutanoyl-[acyl-carrier protein] <=> But-2-enoyl-[acyl-carrier protein] + H2O (R04428, EC 4.2.1.59). Catalysed by 3-hydroxyacyl-[acyl-carrier-protein] dehydratase: fabZ (N149_0262).
4) But-2-enoyl-[acyl-carrier protein] => Butyryl-[acp]. Butyryl-[acp] + NAD+ <=> But-2-enoyl-[acyl-carrier protein] + NADH + H+ (R04429, EC 1.3.1.9). Catalysed by enoyl-[acyl-carrier protein] reductase I: fabI (N149_1361). Alternatively: Butyryl-[acp] + NADP+ <=> But-2-enoyl-[acyl-carrier protein] + NADPH + H+ (R04430, EC 1.3.1.10). Catalysed by enoyl-[acyl-carrier protein] reductase I: fabI.
5) Butyryl-[acp] + Malonyl-[acyl-carrier protein] => 3-Oxohexanoyl-[acp]. Butyryl-[acp] + Malonyl-[acyl-carrier protein] <=> 3-Oxohexanoyl-[acp] + CO2 + Acyl-carrier protein (R04952, EC 2.3.1.179). Catalysed by 3-oxoacyl-[acyl-carrier-protein] synthase II: N149_0437.
6) 3-Oxohexanoyl-[acp] => (3R)-3-Hydroxyhexanoyl-[acyl-carrier protein]. (3R)-3-Hydroxyhexanoyl-[acyl-carrier protein] + NADP+ <=> 3-Oxohexanoyl-[acp] + NADPH + H+ (R04953, EC 1.1.1.100). Catalysed by 3-oxoacyl-[acyl-carrier protein] reductase: fabG, N149_1382.
7) (3R)-3-Hydroxyhexanoyl-[acyl-carrier protein] => trans-Hex-2-enoyl-[acp]. (3R)-3-Hydroxyhexanoyl-[acyl-carrier protein] <=> trans-Hex-2-enoyl-[acp] + H2O (R04954, EC 4.2.1.59). Catalysed by 3-hydroxyacyl-[acyl-carrier-protein] dehydratase: fabZ.
8) trans-Hex-2-enoyl-[acp] => Hexanoyl-[acp]. Hexanoyl-[acp] + NAD+ <=> trans-Hex-2-enoyl-[acp] + NADH + H+ (R04955, EC 1.3.1.9). Catalysed by enoyl-[acyl-carrier protein] reductase I: fabI. Alternatively: Hexanoyl-[acp] + NADP+ <=> trans-Hex-2-enoyl-[acp] + NADPH + H+ (R04956, EC 1.3.1.10). Catalysed by enoyl-[acyl-carrier protein] reductase I: fabI.
9) Hexanoyl-[acp] + Malonyl-[acyl-carrier protein] => 3-Oxooctanoyl-[acp]. Hexanoyl-[acp] + Malonyl-[acyl-carrier protein] <=> 3-Oxooctanoyl-[acp] + CO2 + Acyl-carrier protein (R04957, EC 2.3.1.179). Catalysed by 3-oxoacyl-[acyl-carrier-protein] synthase II: N149_0437.
10) 3-Oxooctanoyl-[acp] => (3R)-3-Hydroxyoctanoyl-[acyl-carrier protein]. (3R)-3-Hydroxyoctanoyl-[acyl-carrier protein] + NADP+ <=> 3-Oxooctanoyl-[acp] + NADPH + H+ (R04536, EC 1.1.1.100). Catalysed by 3-oxoacyl-[acyl-carrier protein] reductase: fabG, N149_1382.
11) (3R)-3-Hydroxyoctanoyl-[acyl-carrier protein] => trans-Oct-2-enoyl-[acp]. (3R)-3-Hydroxyoctanoyl-[acyl-carrier protein] <=> trans-Oct-2-enoyl-[acp] + H2O (R04537, EC 4.2.1.59). Catalysed by 3-hydroxyacyl-[acyl-carrier-protein] dehydratase: fabZ.
12) trans-Oct-2-enoyl-[acp] => Octanoyl-[acp]. Octanoyl-[acp] + NAD+ <=> trans-Oct-2-enoyl-[acp] + NADH + H+ (R04958, EC 1.3.1.9). Catalysed by enoyl-[acyl-carrier protein] reductase I: fabI. Alternatively: Octanoyl-[acp] + NADP+ <=> trans-Oct-2-enoyl-[acp] + NADPH + H+ (R04959, EC 1.3.1.10). Catalysed by enoyl-[acyl-carrier protein] reductase I: fabI.
13) Octanoyl-[acp] + Malonyl-[acyl-carrier protein] => 3-Oxodecanoyl-[acp]. Octanoyl-[acp] + Malonyl-[acyl-carrier protein] <=> 3-Oxodecanoyl-[acp] + CO2 + Acyl-carrier protein (R04960, EC 2.3.1.179). Catalysed by 3-oxoacyl-[acyl-carrier-protein] synthase II: N149_0437.
14) 3-Oxodecanoyl-[acp] => (3R)-3-Hydroxydecanoyl-[acyl-carrier protein]. (3R)-3-Hydroxydecanoyl-[acyl-carrier protein] + NADP+ <=> 3-Oxodecanoyl-[acp] + NADPH (R04534, EC 1.1.1.100). Catalysed by 3-oxoacyl-[acyl-carrier protein] reductase: fabG, N149_1382.
15) (3R)-3-Hydroxydecanoyl-[acyl-carrier protein] => trans-Dec-2-enoyl-[acp]. (3R)-3-Hydroxydecanoyl-[acyl-carrier protein] <=> trans-Dec-2-enoyl-[acp] + H2O (R04535, EC 4.2.1.59). Catalysed by 3-hydroxyacyl-[acyl-carrier-protein] dehydratase: fabZ.
16) trans-Dec-2-enoyl-[acp] => Decanoyl-[acp]. Decanoyl-[acp] + NAD+ <=> trans-Dec-2-enoyl-[acp] + NADH + H+ (R04961, EC 1.3.1.9). Catalysed by enoyl-[acyl-carrier protein] reductase I: fabI. Alternatively: Decanoyl-[acp] + NADP+ <=> trans-Dec-2-enoyl-[acp] + NADPH + H+ (R04962, EC 1.3.1.10). Catalysed by enoyl-[acyl-carrier protein] reductase I: fabI.
17) Decanoyl-[acp] + Malonyl-[acyl-carrier protein] => 3-Oxododecanoyl-[acp]. Decanoyl-[acp] + Malonyl-[acyl-carrier protein] <=> 3-Oxododecanoyl-[acp] + CO2 + Acyl-carrier protein (R04963, EC 2.3.1.179). Catalysed by 3-oxoacyl-[acyl-carrier-protein] synthase II: N149_0437.
18) 3-Oxododecanoyl-[acp] => (3R)-3-Hydroxydodecanoyl-[acyl-carrier protein]. (3R)-3-Hydroxydodecanoyl-[acyl-carrier protein] + NADP+ <=> 3-Oxododecanoyl-[acp] + NADPH + H+ (R04964, EC 1.1.1.100). Catalysed by 3-oxoacyl-[acyl-carrier protein] reductase: fabG, N149_1382.
19) (3R)-3-Hydroxydodecanoyl-[acyl-carrier protein] => trans-Dodec-2-enoyl-[acp]. (3R)-3-Hydroxydodecanoyl-[acyl-carrier protein] <=> trans-Dodec-2-enoyl-[acp] + H2O (R04965, EC 4.2.1.59). Catalysed by 3-hydroxyacyl-[acyl-carrier-protein] dehydratase: fabZ.
20) trans-Dodec-2-enoyl-[acp] => Dodecanoyl-[acyl-carrier protein]. Dodecanoyl-[acyl-carrier protein] + NAD+ <=> trans-Dodec-2-enoyl-[acp] + NADH + H+ (R04724, EC 1.3.1.9). Catalysed by enoyl-[acyl-carrier protein] reductase I: fabI. Alternatively: Dodecanoyl-[acyl-carrier protein] + NADP+ <=> trans-Dodec-2-enoyl-[acp] + NADPH + H+ (R04725, EC 1.3.1.10). Catalysed by enoyl-[acyl-carrier protein] reductase I: fabI.
21) Dodecanoyl-[acyl-carrier protein] + Malonyl-[acyl-carrier protein] => 3-Oxotetradecanoyl-[acp]. Dodecanoyl-[acyl-carrier protein] + Malonyl-[acyl-carrier protein] <=> 3-Oxotetradecanoyl-[acp] + CO2 + Acyl-carrier protein (R04726, EC 2.3.1.179). Catalysed by 3-oxoacyl-[acyl-carrier-protein] synthase II: N149_0437.
22) 3-Oxotetradecanoyl-[acp] => (3R)-3-Hydroxytetradecanoyl-[acyl-carrier protein]. (3R)-3-Hydroxytetradecanoyl-[acyl-carrier protein] + NADP+ <=> 3-Oxotetradecanoyl-[acp] + NADPH + H+ (R04566, EC 1.1.1.100). Catalysed by 3-oxoacyl-[acyl-carrier protein] reductase: fabG, N149_1382.
23) (3R)-3-Hydroxytetradecanoyl-[acyl-carrier protein] => trans-Tetradec-2-enoyl-[acp]. (3R)-3-Hydroxytetradecanoyl-[acyl-carrier protein] <=> trans-Tetradec-2-enoyl-[acp] + H2O (R04568, EC 4.2.1.59). Catalysed by 3-hydroxyacyl-[acyl-carrier-protein] dehydratase: fabZ.
24) trans-Tetradec-2-enoyl-[acp] => Tetradecanoyl-[acp]. Tetradecanoyl-[acp] + NAD+ <=> trans-Tetradec-2-enoyl-[acp] + NADH + H+ (R04966, EC 1.3.1.9). Catalysed by enoyl-[acyl-carrier protein] reductase I: fabI. Alternatively: Tetradecanoyl-[acp] + NADP+ <=> trans-Tetradec-2-enoyl-[acp] + NADPH + H+ (R04967, EC 1.3.1.10). Catalysed by enoyl-[acyl-carrier protein] reductase I: fabI.
25) Tetradecanoyl-[acp] + Malonyl-[acyl-carrier protein] => 3-Oxohexadecanoyl-[acp]. Tetradecanoyl-[acp] + Malonyl-[acyl-carrier protein] <=> 3-Oxohexadecanoyl-[acp] + CO2 + Acyl-carrier protein (R04968, EC 2.3.1.179). Catalysed by 3-oxoacyl-[acyl-carrier-protein] synthase II: N149_0437.
26) 3-Oxohexadecanoyl-[acp] => (3R)-3-Hydroxypalmitoyl-[acyl-carrier protein]. (3R)-3-Hydroxypalmitoyl-[acyl-carrier protein] + NADP+ <=> 3-Oxohexadecanoyl-[acp] + NADPH + H+ (R04543, EC 1.1.1.100). Catalysed by 3-oxoacyl-[acyl-carrier protein] reductase: fabG, N149_1382.
27) (3R)-3-Hydroxypalmitoyl-[acyl-carrier protein] => trans-Hexadec-2-enoyl-[acp]. (3R)-3-Hydroxypalmitoyl-[acyl-carrier protein] <=> trans-Hexadec-2-enoyl-[acp] + H2O (R04544, EC 4.2.1.59). Catalysed by 3-hydroxyacyl-[acyl-carrier-protein] dehydratase: fabZ.
28) trans-Hexadec-2-enoyl-[acp] => Hexadecanoyl-[acp]. Hexadecanoyl-[acp] + NAD+ <=> trans-Hexadec-2-enoyl-[acp] + NADH + H+ (R04969, EC 1.3.1.9). Catalysed by enoyl-[acyl-carrier protein] reductase I: fabI. Alternatively: Hexadecanoyl-[acp] + NADP+ <=> trans-Hexadec-2-enoyl-[acp] + NADPH + H+ (R04970, EC 1.3.1.10). Catalysed by enoyl-[acyl-carrier protein] reductase I: fabI.

Fatty acid biosynthesis, initiation (module M00082, complete in this genome):
1) Acetyl-CoA => Malonyl-CoA. ATP + Acetyl-CoA + HCO3- <=> ADP + Orthophosphate + Malonyl-CoA (R00742, EC 6.4.1.2). Catalysed by acetyl-CoA carboxylase, biotin carboxylase subunit: N149_1251; acetyl-CoA carboxylase carboxyl transferase subunit alpha: accA (N149_0438); acetyl-CoA carboxylase carboxyl transferase subunit beta: N149_1583; acetyl-CoA carboxylase biotin carboxyl carrier protein: accB (N149_1252).
2) Malonyl-CoA => Malonyl-[acyl-carrier protein]. Malonyl-CoA + Acyl-carrier protein <=> CoA + Malonyl-[acyl-carrier protein] (R01626, EC 2.3.1.39). Catalysed by [acyl-carrier-protein] S-malonyltransferase: fabD (N149_1595).
3) From the substrate of step 1: Acetyl-CoA => Acetyl-[acyl-carrier protein]. Reaction R01624. No gene is listed for this step.
4) Acetyl-[acyl-carrier protein] + Malonyl-[acyl-carrier protein] => Acetoacetyl-[acp]. Reaction R04355 (N149_0437), as in step 1 of module M00083.
* Alternative to steps 3-4: Acetyl-CoA + Malonyl-[acyl-carrier protein] => Acetoacetyl-[acp]. Acetyl-CoA + Malonyl-[acyl-carrier protein] <=> Acetoacetyl-[acp] + CoA + CO2 (R10707, EC 2.3.1.180). Catalysed by 3-oxoacyl-[acyl-carrier-protein] synthase III: fabH (N149_0326), N149_1262.

Further reactions:
* Hexadecanoyl-[acp] => 3-Oxostearoyl-[acp]. Hexadecanoyl-[acp] + Malonyl-[acyl-carrier protein] <=> 3-Oxostearoyl-[acp] + Acyl-carrier protein + CO2 (R07762, EC 2.3.1.179). Catalysed by 3-oxoacyl-[acyl-carrier-protein] synthase II: N149_0437.
* 3-Oxostearoyl-[acp] => (3R)-3-Hydroxyoctadecanoyl-[acyl-carrier protein]. 3-Oxostearoyl-[acp] + NADPH + H+ <=> (3R)-3-Hydroxyoctadecanoyl-[acyl-carrier protein] + NADP+ (R07763, EC 1.1.1.100). Catalysed by 3-oxoacyl-[acyl-carrier protein] reductase: fabG, N149_1382.
* (3R)-3-Hydroxyoctadecanoyl-[acyl-carrier protein] => (2E)-Octadecenoyl-[acp]. (3R)-3-Hydroxyoctadecanoyl-[acyl-carrier protein] <=> (2E)-Octadecenoyl-[acp] + H2O (R07764, EC 2.3.1.-, 4.2.1.-). Catalysed by 3-hydroxyacyl-[acyl-carrier-protein] dehydratase: fabZ.
* (2E)-Octadecenoyl-[acp] => Octadecanoyl-[acyl-carrier protein]. (2E)-Octadecenoyl-[acp] + NADH + H+ <=> Octadecanoyl-[acyl-carrier protein] + NAD+ (R07765, EC 1.3.1.9). Catalysed by enoyl-[acyl-carrier protein] reductase I: fabI.

Modules complete in this genome:
* Fatty acid biosynthesis, initiation (M00082)
* Fatty acid biosynthesis, elongation (M00083)
